Galactose Degradation/Leloir Pathway (SMP0427771)

Organism: Yersinia enterocolitica subsp. enterocolitica 8081
Category: Metabolite Pathway / Metabolic
Propagated by homology from SMP0000903

Summary:
The degradation of galactose, also known as Leloir pathway, requires 3 main enzymes once Beta-D-galactose has been converted to galactose through an Aldose-1-epimerase. These are: galactokinase , galactose-1-phosphate uridylyltransferase and UDP-glucose 4-epimerase. Beta-D-galactose can be uptaken from the environment through a galactose proton symporter. It can also be produced by lactose degradation involving a lactose permease to uptake lactose from the environment and a beta-galactosidase to turn lactose into Beta-D-galactose. Galactose is degraded through the following process: Beta-D-galactose is introduced into the cytoplasm through a galactose proton symporter, or it can be synthesized from an alpha lactose that is introduced into the cytoplasm through a lactose permease. Alpha lactose interacts with water through a beta-galactosidase resulting in a beta-D-glucose and beta-D-galactose. Beta-D-galactose is isomerized into D-galactose. D-Galactose undergoes phosphorylation through a galactokinase, hence producing galactose 1 phosphate. On the other side of the pathway, a gluose-1-phosphate (product of the interaction of alpha-D-glucose 6-phosphate with a phosphoglucomutase resulting in a alpha-D-glucose-1-phosphate, an isomer of Glucose 1-phosphate, or an isomer of Beta-D-glucose 1-phosphate) interacts with UTP and a hydrogen ion in order to produce a uridine diphosphate glucose. This is followed by the interaction of galactose-1-phosphate with an established amount of uridine diphosphate glucose through a galactose-1-phosphate uridylyltransferase, which in turn output a glucose-1-phosphate and a uridine diphosphate galactose. The glucose -1-phosphate is transformed into a uridine diphosphate glucose through UTP--glucose-1-phosphate uridylyltransferase. The product, uridine diphosphate glucose, can undergo a reversible reaction in which it can be turned into uridine diphosphategalactose through an UDP-glucose 4-epimerase, and so the cycle can keep going as long as more lactose or galactose is imported into the cell.